One subsystem of 1101 (emmaatlls/git_repository_emma), a genome-scale metabolic model of an organism or community that the file does not name: 25 reactions and 29 genes.
The model file names no subsystems; reactions are grouped by the subsystem or pathway that their identifiers have in BiGG, VMH, KEGG or MetaCyc, so a group may be only a fragment of its pathway.

reaction | equation | compartment | EC | gene rule | PMID
Betaine-aldehyde dehydrogenase | Betaine aldehyde + H2O + NADP+ => Glycine betaine + 2 H+ + NADPH | cytosol | 1.2.1.8 | HAOEBK_00951 or HAOEBK_02993 | -
Glycine betaine demethylase | Glycine betaine + H2O + O2 => N,N-Dimethylglycine + Formaldehyde + Hydrogen peroxide | cytosol | - | HAOEBK_00479 | -
Dimethylglycine dehydrogenase | N,N-Dimethylglycine + H2O + NAD+ <=> Formaldehyde + H+ + NADH + Sarcosine | cytosol | - | HAOEBK_00472 and HAOEBK_00473 | -
Sarcosine oxidase  tetrahydrofolate dependent | O2 + Sarcosine + 5,6,7,8-Tetrahydrofolate => Glycine + Hydrogen peroxide + 5,10-Methylenetetrahydrofolate | cytosol | - | HAOEBK_05163 and HAOEBK_05164 and HAOEBK_05165 and HAOEBK_05167 | -
CHOLINE-SULFATASE-RXN | Choline sulfate + H2O => Choline + H+ + Sulfate | cytosol | 3.1.6.6 | HAOEBK_02994 | -
Creatinase | Creatine cytosol + H2O => Sarcosine + Urea | cytosol | - | HAOEBK_06201 | -
Carnitine 3 dehydrogenase | L-Carnitine + NAD+ => 3 dehydrocarnitine + H+ + NADH | cytosol | - | HAOEBK_04543 | -
3 oxoacid CoA transferase  Succinyl CoA dehydrocarnitine | 3 dehydrocarnitine + Succinyl-CoA => 3 dehydrocarnitine coenzyme A + Succinate | cytosol | - | - | -
Glycine betaine CoA C acetyltransferase | CoA + 3 dehydrocarnitine coenzyme A <=> Acetyl-CoA + Glycine betaine coenzyme A | cytosol | - | HAOEBK_04542 or HAOEBK_05641 | -
Glycine betaine CoA thioesterase | Glycine betaine coenzyme A + H2O => CoA + Glycine betaine + H+ | cytosol | - | - | -
Creatinine iminohydrolase | Creatinine + H2O + H+ => N Methylhydantoin + Ammonium | cytosol | - | HAOEBK_03943 | -
N methylhydantoinase  ATP hydrolysing | ATP + 2 H2O + N Methylhydantoin => N Carbamoylsarcosine + ADP + 2 H+ + Phosphate | cytosol | - | HAOEBK_00361 and HAOEBK_00362 | -
N carbamoylsarcosine amidohydrolase | N Carbamoylsarcosine + H2O + 2 H+ => CO2 + Ammonium + Sarcosine | cytosol | - | HAOEBK_03988 | -
Putrescine Transaminase  pyruvate | Putrescine + Pyruvate => 4-Aminobutanal + L-Alanine | cytosol | - | HAOEBK_03191 | -
Gamma glutamyl delta amino valeric acid hydrolase | Gamma glutamyl gamma delta Aminovalerate acid + H2O => 5-Aminopentanoate + L-Glutamate | cytosol | - | HAOEBK_05179 | -
Gamma glutamyl cadaverine synthase | 1,5-Diaminopentane + ATP + L-Glutamate => ADP + Gamma glutamyl cadaverine synthase + H+ + Phosphate | cytosol | - | HAOEBK_00013 or HAOEBK_00086 or HAOEBK_02587 or HAOEBK_05768 | -
Gamma glutamyl cadaverine oxidase | Gamma glutamyl cadaverine synthase + H2O + O2 => Gamma glutamyl delta Aminopentanal + Hydrogen peroxide + Ammonium | cytosol | - | HAOEBK_01669 or HAOEBK_01707 or HAOEBK_02586 or HAOEBK_05769 | -
Gamma glutamyl delta aminovalerate dehydrogenase | Gamma glutamyl delta Aminopentanal + H2O + NAD+ <=> Gamma glutamyl gamma delta Aminovalerate acid + 2 H+ + NADH | cytosol | - | HAOEBK_02664 | -
Gamma glutamyl diaminopropane synthase | 1 3 Diaminopropane + ATP + L-Glutamate => ADP + Gamma glutamyl diaminopropane + H+ + Phosphate | cytosol | - | HAOEBK_00013 or HAOEBK_00086 or HAOEBK_02587 or HAOEBK_05768 | -
Gamma glutamyl diaminopropane oxidase | Gamma glutamyl diaminopropane + H2O + O2 => Gamma glutamyl beta Aminopropion aldehyde + Hydrogen peroxide + Ammonium | cytosol | - | - | -
Gamma glutamyl beta aminopropionate dehydrogenase | Gamma glutamyl beta Aminopropion aldehyde + H2O + NAD+ <=> Gamma glutamyl gamma beta Aminopropionate + 2 H+ + NADH | cytosol | - | HAOEBK_02664 | -
Gamma glutamyl beta aminopropionic acid hydrolase | Gamma glutamyl gamma beta Aminopropionate + H2O => Beta-Alanine + L-Glutamate | cytosol | - | HAOEBK_05179 | -
Gamma glutamyl spermidine synthase | ATP + L-Glutamate + Spermidine => ADP + Gamma glutamyl spermidine + H+ + Phosphate | cytosol | - | HAOEBK_02587 | -
Gamma glutamyl spermidine oxidase | Gamma glutamyl spermidine + H2O + O2 => 1 3 Diaminopropane + Gamma-glutamyl-gamma-butyraldehyde + Hydrogen peroxide | cytosol | - | HAOEBK_01669 or HAOEBK_01707 or HAOEBK_02586 or HAOEBK_05769 | -
Gamma glutamyl gamma aminobutyric acid dehydrogenase | Gamma-glutamyl-gamma-butyraldehyde + H2O + NAD+ <=> Gamma-glutamyl-gamma aminobutyric acid + 2 H+ + NADH | cytosol | - | HAOEBK_02664 | -

Subsystem: Alternate Carbon and Nitrogen source, Amines and Polyamines Metabolism